Valine, leucine and isoleucine degradation in bacterium OL-1
Subsystem of 1504822.0 (lanl/friendlyNets), a genome-scale metabolic model of bacterium OL-1. It holds 7 reactions and 3 genes.
The model file names no subsystems; reactions are grouped by the subsystem or pathway that their identifiers have in BiGG, VMH, KEGG or MetaCyc, so a group may be only a fragment of its pathway.

reaction | equation | compartment | EC | gene rule | PMID
rxn02933_c0: (2S,3S)-3-hydroxy-2-methylbutanoyl-CoA:NAD+ oxidoreductase | 2-methyl-3-hydroxy-butyryl-CoA + NAD <-> 2-Methylacetoacetyl-CoA + NADH + H+ | cytosol | 1.1.1.178, 1.1.1.35 | MDA1353177.1 | -
rxn00676_c0: acetyl-CoA:propanoyl-CoA 2-C-acetyltransferase | Acetyl-CoA + Propionyl-CoA <-> CoA + 2-Methylacetoacetyl-CoA | cytosol | 2.3.1.16, 2.3.1.9 | MDA1353176.1 | -
rxn01575_c0: L-Isoleucine:2-oxoglutarate aminotransferase | L-Isoleucine + 2-Oxoglutarate <-> 3MOP + L-Glutamate | cytosol | 2.6.1.42 | MDA1353302.1 | -
rxn00903_c0: L-Valine:2-oxoglutarate aminotransferase | L-Valine + 2-Oxoglutarate <-> L-Glutamate + 3-Methyl-2-oxobutanoate | cytosol | 2.6.1.42, 2.6.1.6 | MDA1353302.1 | -
rxn00806_c0: L-Leucine:2-oxoglutarate aminotransferase | 2-Oxoglutarate + L-Leucine <-> 4MOP + L-Glutamate | cytosol | 2.6.1.42, 2.6.1.6, 2.6.1.67 | MDA1353302.1 | -
rxn02949_c0: (S)-3-Hydroxyisobutyryl-CoA hydro-lyase | Methacrylyl-CoA + H2O <-> (S)-3-Hydroxyisobutyryl-CoA | cytosol | 4.2.1.17 | MDA1353177.1 | -
rxn02934_c0: (2S,3S)-3-Hydroxy-2-methylbutanoyl-CoA hydro-liase | 2-methyl-3-hydroxy-butyryl-CoA <-> Tiglyl-CoA + H2O | cytosol | 4.2.1.17 | MDA1353177.1 | -

Genes: MDA1353177.1, MDA1353302.1, MDA1353176.1